One subsystem of Photobacterium profundum SS9 SEED model (ModelSEED/ProjectNotebooks), a genome-scale metabolic model of Photobacterium profundum SS9: 7 reactions and 8 genes.

1. L-Aspartate-4-semialdehyde hydro-lyase (adding pyruvate and, EC 4.2.1.52
   Pyruvate + L-Aspartate4-semialdehyde -> 2 H2O + H+ + Dihydrodipicolinate  (cytosol)
   Genes: (peg.5044) or (peg.5141)

2. 2,3,4,5-Tetrahydrodipicolinate:NADP+ oxidoreductase, EC 1.3.1.26
   NADP + tetrahydrodipicolinate <-> NADPH + H+ + Dihydrodipicolinate  (cytosol)
   Genes: peg.2824

3. N-Succinyl-LL-2,6-diaminoheptanedioate amidohydrolase, EC 3.5.1.18
   H2O + N-Succinyl-L-2,6-diaminopimelate <-> Succinate + LL-2,6-Diaminopimelate  (cytosol)
   Genes: peg.3074

4. LL-2,6-Diaminoheptanedioate 2-epimerase, EC 5.1.1.7
   LL-2,6-Diaminopimelate <-> meso-2,6-Diaminopimelate  (cytosol)
   Genes: peg.5711

5. meso-2,6-Diaminoheptanedioate carboxy-lyase, EC 4.1.1.20
   H+ + meso-2,6-Diaminopimelate -> CO2 + L-Lysine  (cytosol)
   Genes: peg.5712

6. Succinyl-CoA:2,3,4,5-tetrahydropyridine-2,6-dicarboxylate, EC 2.3.1.117
   H2O + Succinyl-CoA + tetrahydrodipicolinate <-> CoA + N-Succinyl-L-2-amino-6-oxopimelate  (cytosol)
   Genes: peg.5241

7. N-Succinyl-L-2,6-diaminoheptanedioate:2-ocoglytarate, EC 2.6.1.17
   2-Oxoglutarate + N-Succinyl-L-2,6-diaminopimelate <-> L-Glutamate + N-Succinyl-L-2-amino-6-oxopimelate  (cytosol)
   Genes: peg.2514

Genes: peg.5712, peg.5711, peg.5044, peg.5141, peg.3074, peg.5241, peg.2824, peg.2514

Subsystem: Lysine Biosynthesis DAP Pathway